KB1 (AGStecher/OMM12-Resource): 2-carboxy-1,4-naphthoquinol biosynthesis
Organism: Enterococcus faecalis
8 reactions and 5 genes.

1. Chorismate hydroxymutase, EC 5.4.4.2
   Chorismate <=> Isochorismate  (cytosol)
   Genes: QQR11355_1

2. 2-succinyl-5-enolpyruvyl-6-hydroxy-3-cyclohexene-1-carboxylate synthase, EC 2.2.1.9
   H+ + 2-Oxoglutarate + Isochorismate => CO2 + 2-Succinyl-5-enolpyruvyl-6-hydroxy-3-cyclohexene-1-carboxylate  (cytosol)
   Genes: QQR11356_1

3. 2-succinyl-6-hydroxy-2,4-cyclohexadiene-1-carboxylate synthase, EC 4.2.99.20
   2-Succinyl-5-enolpyruvyl-6-hydroxy-3-cyclohexene-1-carboxylate => Pyruvate + SHCHC  (cytosol)

4. (1R,6R)-6-hydroxy-2-succinylcyclohexa-2,4-diene-1-carboxylate hydrolyase (2-succinylbenzoate-forming), EC 4.2.1.113
   SHCHC => H2O + Succinylbenzoate  (cytosol)
   Genes: QQR11358_1

5. O-Succinylbenzoate:CoA ligase (AMP-forming), EC 6.2.1.26
   ATP + CoA + Succinylbenzoate => PPi + H+ + AMP + Succinylbenzoyl-CoA  (cytosol)
   Genes: QQR13478_1

6. O-Succinylbenzoyl-CoA 1,4-dihydroxy-2-naphthoate-lyase, EC 4.1.3.36
   Succinylbenzoyl-CoA => CoA + 1-4-Dihydroxy-2-naphthoate  (cytosol)
   Genes: QQR11354_1

7. 4-(2-carboxyphenyl)-4-oxobutanoyl-CoA dehydratase (cyclizing), EC 4.1.3.36
   H+ + Succinylbenzoyl-CoA => H2O + 1,4-Dihydroxy-2-naphthoyl-CoA  (cytosol)
   Genes: QQR11354_1

8. 1,4-dihydroxy-2-naphthoyl-CoA hydrolase, EC 3.1.2.28
   H2O + 1,4-Dihydroxy-2-naphthoyl-CoA => H+ + CoA + 1-4-Dihydroxy-2-naphthoate  (cytosol)